# Cardiolipin Biosynthesis CL(a-13:0/i-24:0/i-12:0/a-13:0) (SMP0048908, PW049816)

Organism: Homo sapiens
Category: Disease

## Summary
Cardiolipin (CL) is an important component of the inner mitochondrial membrane where it constitutes about 20% of the total lipid composition. It is essential for the optimal function of numerous enzymes that are involved in mitochondrial energy metabolism. (Wikipedia) Cardiolipin biosynthesis occurs mainly in the mitochondria, but there also exists an alternative synthesis route for CDP-diacylglycerol that takes place in the endoplasmic reticulum. This second route may supplement this pathway. All membrane-localized enzymes are coloured dark green in the image. First, dihydroxyacetone phosphate (or glycerone phosphate) from glycolysis is used by the cytosolic enzyme glycerol-3-phosphate dehydrogenase [NAD(+)] to synthesize sn-glycerol 3-phosphate. Second, the mitochondrial outer membrane enzyme glycerol-3-phosphate acyltransferase esterifies an acyl-group to the sn-1 position of sn-glycerol 3-phosphate to form 1-acyl-sn-glycerol 3-phosphate (lysophosphatidic acid or LPA). Third, the enzyme 1-acyl-sn-glycerol-3-phosphate acyltransferase converts LPA into phosphatidic acid (PA or 1,2-diacyl-sn-glycerol 3-phosphate) by esterifying an acyl-group to the sn-2 position of the glycerol backbone. PA is then transferred to the inner mitochondrial membrane to continue cardiolipin synthesis. Fourth, magnesium-dependent phosphatidate cytidylyltransferase catalyzes the conversion of PA into CDP-diacylglycerol. Fifth, CDP-diacylglycerol--glycerol-3-phosphate 3-phosphatidyltransferase synthesizes phosphatidylglycerophosphate (PGP). Sixth, phosphatidylglycerophosphatase and protein-tyrosine phosphatase dephosphorylates PGP to form phosphatidylglycerol (PG). Last, cardiolipin synthase catalyzes the synthesis of cardiolipin by transferring a phosphatidyl group from a second CDP-diacylglycerol to PG. It requires a divalent metal cation cofactor. Newly synthesized cardiolipins undergo remodeling, a process carried out by the enzyme tafazzin. A mutated tafazzin gene disrupts this post-synthetic remodeling and causes Barth syndrome (BTHS), an X-linked human disease (PMID: 16973164). BTHS patients seem to lack acyl specificity and consequently, many potential cardiolipin species can exist (PMID: 16226238).

## Proteins
Phosphatidate cytidylyltransferase 2 (CDS2, O95674); Cardiolipin synthase (CRLS1, Q9UJA2); CDP-diacylglycerol--glycerol-3-phosphate 3-phosphatidyltransferase, mitochondrial (PGS1, Q32NB8); Glycerol-3-phosphate acyltransferase 1, mitochondrial (GPAM, Q9HCL2); Glycerol-3-phosphate dehydrogenase [NAD(+)], cytoplasmic (GPD1, P21695); Phosphatidylglycerophosphatase and protein-tyrosine phosphatase 1 (PTPMT1, Q8WUK0); 1-acyl-sn-glycerol-3-phosphate acyltransferase epsilon (AGPAT5, Q9NUQ2)

## Metabolites
Anteisotridecanoyl-CoA; CDP-DG(a-13:0/i-24:0); CDP-DG(i-12:0/a-13:0); CL(a-13:0/i-24:0/i-12:0/a-13:0); Coenzyme A; Cytidine monophosphate; Cytidine triphosphate; Dihydroxyacetone phosphate; Glycerol 3-phosphate; Hydrogen Ion; Isotetracosanoyl-CoA; LPA(a-13:0/0:0); NAD; NADH; PA(a-13:0/i-24:0); PG(a-13:0/i-24:0); PGP(a-13:0/i-24:0); Phosphate; Pyrophosphate; Water

## Reactions
1. NADH + Dihydroxyacetone phosphate + Hydrogen Ion => NAD + Glycerol 3-phosphate; catalyst: Glycerol-3-phosphate dehydrogenase [NAD(+)], cytoplasmic (GPD1)
2. Anteisotridecanoyl-CoA + Glycerol 3-phosphate => Coenzyme A + LPA(a-13:0/0:0); catalyst: Glycerol-3-phosphate acyltransferase 1, mitochondrial (GPAM)
3. Isotetracosanoyl-CoA + LPA(a-13:0/0:0) => Coenzyme A + PA(a-13:0/i-24:0); catalyst: 1-acyl-sn-glycerol-3-phosphate acyltransferase epsilon (AGPAT5)
4. PA(a-13:0/i-24:0) + Cytidine triphosphate => CDP-DG(a-13:0/i-24:0) + Pyrophosphate; catalyst: Phosphatidate cytidylyltransferase 2 (CDS2); EC 2.7.7.41
5. CDP-DG(a-13:0/i-24:0) + Glycerol 3-phosphate => Cytidine monophosphate + PGP(a-13:0/i-24:0); catalyst: CDP-diacylglycerol--glycerol-3-phosphate 3-phosphatidyltransferase, mitochondrial (PGS1); EC 2.7.8.5
6. Water + PGP(a-13:0/i-24:0) => PG(a-13:0/i-24:0) + Phosphate; catalyst: Phosphatidylglycerophosphatase and protein-tyrosine phosphatase 1 (PTPMT1)
7. CDP-DG(i-12:0/a-13:0) + PG(a-13:0/i-24:0) => Cytidine monophosphate + CL(a-13:0/i-24:0/i-12:0/a-13:0); catalyst: Cardiolipin synthase (CRLS1)

## Linked pathways
Glycolysis via Dihydroxyacetone phosphate

## References
PMID 16678169, PMID 21173190, PMID 22409430, PMID 18238778, PMID 16460752, PMID 24549054, PMID 7772607, PMID 14702039, PMID 17974005